Sulfur cycle - Parerythrobacter aurantius
KEGG pathway paui01320
Organism: Parerythrobacter aurantius (Prokaryotes > Bacteria > Alphaproteobacteria > Parerythrobacter)
Derived from the reference map by orthology, which does not show that the pathway is active here.
Only part of this genome's gene assignments is listed here.
Class: Pathway map

Assimilatory sulfate reduction, sulfate => H2S (module M00176, partly present):
1) Sulfate => Adenylyl sulfate. ATP + Sulfate <=> Diphosphate + Adenylyl sulfate (R00529, EC 2.7.7.4). Catalysed by bifunctional enzyme CysN/CysC: cysN (WAB17_06780); sulfate adenylyltransferase subunit 2: cysD (WAB17_06785).
2) Adenylyl sulfate => 3'-Phosphoadenylyl sulfate. ATP + Adenylyl sulfate <=> ADP + 3'-Phosphoadenylyl sulfate (R00509, EC 2.7.1.25). Catalysed by bifunctional enzyme CysN/CysC: cysN.
3) 3'-Phosphoadenylyl sulfate => Sulfite. Thioredoxin + 3'-Phosphoadenylyl sulfate <=> Thioredoxin disulfide + Sulfite + Adenosine 3',5'-bisphosphate (R02021, EC 1.8.4.8). Catalysed by phosphoadenosine phosphosulfate reductase: WAB17_01600.
4) Sulfite => Hydrogen sulfide. Reaction R00858 or R00859.

Modules complete in this genome:
* Cysteine biosynthesis, serine => cysteine (M00021)
